Path2Models BMID000000141168: Styrene degradation
Organism: Acidithiobacillus caldus (strain SM-1)
3 reactions and 2 genes.
The model assigns no subsystems; reactions are grouped by the KEGG pathway of their KEGG reaction, so a group may be only a fragment of its pathway. Arrows are two-way because the pipeline did not curate directions.

reaction | equation | compartment | EC | gene rule | PMID
MNXR3379_i: 4-Maleylacetoacetate cis-trans-isomerase | 4-maleylacetoacetate <=> 4-fumarylacetoacetate(2-) | intracellular | 5.2.1.2 | MetaCyc_GJBS_2692_MONOMER | -
MNXR2339_i: 4-fumarylacetoacetate fumarylhydrolase | H2O + 4-fumarylacetoacetate(2-) <=> H(+) + acetoacetate + fumarate(2-) | intracellular | 3.7.1.2 | MetaCyc_GJBS_1674_MONOMER | -
MNXR2959_i: Homogentisate:oxygen 1,2-oxidoreductase (decyclizing) | H(+) + 4-maleylacetoacetate <=> homogentisate + dioxygen | intracellular | 1.13.11.5 | - | -

Genes: MetaCyc_GJBS_1674_MONOMER, MetaCyc_GJBS_2692_MONOMER